One subsystem of GCF_003149285.1 (pascalaldo/bigg_models_data), a genome-scale metabolic model of an organism or community that the file does not name: 43 reactions and 14 genes.
The model file names no subsystems; reactions are grouped by the subsystem or pathway that their identifiers have in BiGG, VMH, KEGG or MetaCyc, so a group may be only a fragment of its pathway.

reaction | equation | compartment | EC | gene rule | PMID
Adenylate kinase (Inorganic triphosphate) | AMP + Inorganic triphosphate <=> ADP + Diphosphate | cytosol | 2.7.4.3 | CLOINNGCF_003149285_17150 | -
Adenylate kinase (Inorganic triphosphate) | AMP + Inorganic triphosphate <=> ADP + Diphosphate | cytosol | - | CLOINNGCF_003149285_17150 | -
NCAIR synthetase and NCAIR mutase | 5-amino-1-(5-phospho-D-ribosyl)imidazole + ATP + Bicarbonate => 5-amino-1-(5-phospho-D-ribosyl)imidazole-4-carboxylate + ADP + H+ + Phosphate | cytosol | - | CLOINNGCF_003149285_20510 | -
DTTP cytidine 5'-phosphotransferase | Cytidine + DTTP <=> CMP + DTDP + H+ | cytosol | - | CLOINNGCF_003149285_03700 | -
NAD kinase dTTP | DTTP + NAD+ <=> DTDP + NADP+ + H+ | cytosol | - | CLOINNGCF_003149285_12460 | -
CMP deaminase | CMP + H2O + H+ => Ammonium + UMP | cytosol | 3.5.4.12 | CLOINNGCF_003149285_08305 | -
CTP synthase  NH3 | ATP + Ammonium + UTP => ADP + CTP + 2 H+ + Phosphate | cytosol | 6.3.4.2 | CLOINNGCF_003149285_04510 | -
Cytidine kinase (ATP) | ATP + Cytidine => ADP + CMP + H+ | cytosol | - | CLOINNGCF_003149285_03700 | -
Cytidine kinase (GTP) | Cytidine + GTP => CMP + GDP + H+ | cytosol | - | CLOINNGCF_003149285_03700 | -
Cytidylate kinase (dCMP,dGTP) | Cytidine + DGTP <=> CMP + DGDP + H+ | cytosol | - | CLOINNGCF_003149285_03700 | -
DATP cytidine 5'-phosphotransferase | Cytidine + DATP => CMP + DADP + H+ | cytosol | - | CLOINNGCF_003149285_03700 | -
DATP uridine 5'-phosphotransferase | DATP + Uridine => DADP + UMP + H+ | cytosol | - | CLOINNGCF_003149285_03700 | -
DCTP cytidine 5'-phosphotransferase | Cytidine + DCTP => CMP + DCDP + H+ | cytosol | - | CLOINNGCF_003149285_03700 | -
DGTP uridine 5'-phosphotransferase | DGTP + Uridine => DGDP + UMP + H+ | cytosol | - | CLOINNGCF_003149285_03700 | -
Dihydoorotic acid dehydrogenase NAD | (S)-Dihydroorotate + NAD+ => H+ + NADH + Orotate | cytosol | - | CLOINNGCF_003149285_10390 and CLOINNGCF_003149285_10395 | -
Deoxyribokinase | ATP + Deoxyribose => 2-Deoxy-D-ribose 5-phosphate + ADP + H+ | cytosol | - | CLOINNGCF_003149285_10075 | -
DTTP uridine 5'-phosphotransferase | DTTP + Uridine => DTDP + UMP + H+ | cytosol | - | CLOINNGCF_003149285_03700 | -
DUTP cytidine 5'-phosphotransferase | Cytidine + DUTP => CMP + DUDP + H+ | cytosol | - | CLOINNGCF_003149285_03700 | -
Deoxyuridine phosphorylase | Deoxyuridine + Phosphate <=> 2-Deoxy-D-ribose 1-phosphate + Uracil | cytosol | - | CLOINNGCF_003149285_04845 or CLOINNGCF_003149285_20330 | -
Purine-nucleoside phosphorylase (Deoxyadenosine) | Deoxyadenosine + Phosphate <=> 2-Deoxy-D-ribose 1-phosphate + Adenine | cytosol | - | CLOINNGCF_003149285_20330 | -
Purine-nucleoside phosphorylase (Deoxyguanosine) | Deoxyguanosine + Phosphate <=> 2-Deoxy-D-ribose 1-phosphate + Guanine | cytosol | - | CLOINNGCF_003149285_20330 | -
Purine-nucleoside phosphorylase (Deoxyinosine) | Deoxyinosine + Phosphate <=> 2-Deoxy-D-ribose 1-phosphate + Hypoxanthine | cytosol | - | CLOINNGCF_003149285_20330 | -
Purine-nucleoside phosphorylase (Inosine) | Inosine + Phosphate <=> Hypoxanthine + Alpha-D-Ribose 1-phosphate | cytosol | - | CLOINNGCF_003149285_20330 | -
Purine-nucleoside phosphorylase (Adenosine) | Adenosine + Phosphate <=> Adenine + Alpha-D-Ribose 1-phosphate | cytosol | - | CLOINNGCF_003149285_20330 | -
Purine-nucleoside phosphorylase (Xanthosine) | Phosphate + Xanthosine <=> Alpha-D-Ribose 1-phosphate + Xanthine | cytosol | - | CLOINNGCF_003149285_20330 | -
Pyrimidine-nucleoside phosphorylase (cytosine) | Cytidine + Phosphate <=> Cytosine + Alpha-D-Ribose 1-phosphate | cytosol | - | CLOINNGCF_003149285_04845 | -
DUTP uridine 5'-phosphotransferase | DUTP + Uridine => DUDP + UMP + H+ | cytosol | - | CLOINNGCF_003149285_03700 | -
5-Methylcytosine aminohydrolase | 5-Methylcytosine + H2O + H+ => Ammonium + Thymine | cytosol | 3.5.4.1 | CLOINNGCF_003149285_12430 | -
Nucleoside triphosphate pyrophosphorylase (ditp) | DITP(4-) + H2O => DIMP C10H12N4O7P + Diphosphate + H+ | cytosol | - | CLOINNGCF_003149285_06295 | -
Nucleoside triphosphate pyrophosphorylase (xtp) | H2O + XTP => Diphosphate + Xanthosine 5'-phosphate + H+ | cytosol | - | CLOINNGCF_003149285_06295 | -
Nucleoside triphosphate pyrophosphorylase (dgtp) | DGTP + H2O => DGMP + Diphosphate + H+ | cytosol | - | CLOINNGCF_003149285_06295 | -
Nucleoside triphosphate pyrophosphorylase (gtp) | GTP + H2O => GMP + Diphosphate + H+ | cytosol | - | CLOINNGCF_003149285_06295 | -
Nucleoside triphosphate pyrophosphorylase (utp) | H2O + UTP => Diphosphate + UMP + H+ | cytosol | - | CLOINNGCF_003149285_06295 | -
Nucleoside triphosphate pyrophosphorylase (itp) | H2O + ITP => IMP + Diphosphate + H+ | cytosol | - | CLOINNGCF_003149285_06295 | -
Purine-nucleoside phosphorylase (Guanosine) | Guanosine + Phosphate => Guanine + Alpha-D-Ribose 1-phosphate | cytosol | - | CLOINNGCF_003149285_20330 | -
Pyrimidine-nucleoside phosphorylase (uracil) | Phosphate + Uridine => Alpha-D-Ribose 1-phosphate + Uracil | cytosol | - | CLOINNGCF_003149285_04845 | -
UTP cytidine 5'-phosphotransferase | Cytidine + UTP => CMP + UDP + H+ | cytosol | - | CLOINNGCF_003149285_03700 | -
DCTP uridine 5'-phosphotransferase | DCTP + Uridine => DCDP + UMP + H+ | cytosol | - | CLOINNGCF_003149285_03700 | -
UTP uridine 5'-phosphotransferase | Uridine + UTP => UDP + UMP + H+ | cytosol | - | CLOINNGCF_003149285_03700 | -
Uridine kinase (ATP:Uridine) | ATP + Uridine => ADP + UMP + H+ | cytosol | - | CLOINNGCF_003149285_03700 | -
Uridine kinase (GTP:Uridine) | GTP + Uridine => GDP + UMP + H+ | cytosol | - | CLOINNGCF_003149285_03700 | -
Uridine kinase (ITP:Uridine) | ITP + Uridine => IDP + UMP + H+ | cytosol | - | CLOINNGCF_003149285_03700 | -
ITP cytidine 5'-phosphotransferase | Cytidine + ITP => CMP + IDP + H+ | cytosol | - | CLOINNGCF_003149285_04420 | -

Subsystem: Nucleotide Metabolism